Tryptophan metabolism in Saccharomyces cerevisiae S288C
Subsystem of Model Exported from COBRA Toolbox (hongzhonglu/yeast_GEM_multi_omics_analysis), a genome-scale metabolic model of Saccharomyces cerevisiae S288C. It holds 13 reactions and 10 genes.

- H+ + indole-3-pyruvate -> CO2 + indol-3-ylacetaldehyde in the cytoplasm. indole-3-pyruvate decarboxylase, encoded by PDC6 or PDC1 or PDC5.
- H2O + indol-3-ylacetaldehyde + NADP(+) -> 2 H+ + indole-3-acetate + NADPH in the cytoplasm. aldehyde dehydrogenase (indole-3-acetaldehyde, NADP), encoded by ALD6.
- L-tryptophan + oxygen -> N-formyl-L-kynurenine in the cytoplasm. L-tryptophan:oxygen 2,3-oxidoreductase (decyclizing), encoded by BNA2.
- H2O + N-formyl-L-kynurenine -> formate + H+ + L-kynurenine in the cytoplasm. N-formyl-L-kynurenine amidohydrolase, encoded by BNA7.
- H2O + L-kynurenine -> anthranilate + H+ + L-alanine in the cytoplasm. kynureninase, encoded by BNA5.
- L-kynurenine + pyruvate <-> H2O + L-alanine + kynurenic acid in the cytoplasm. kynurenine aminotransferase, encoded by BNA3. MetaNetX ID curated (PR #220) | alternative MetaNetX ID MNXR99596 (PR #220) | model.S(610,847) curated (PR #222)
- 2 H+ + NADPH + kynurenic acid -> H2O + NADP(+) + quinaldic acid in the cytoplasm. spontaneous kynurenic acid to quinaldic acid, no gene assigned. MetaNetX ID curated (PR #220) | KEGG ID curated (PR #220) | model.S(951,848) curated (PR #222) | model.S(955,848) curated (PR #222) | model.S(610,848) curated (PR #222) | model.S(601,848) curated (PR #222)
- H+ + L-kynurenine + NADPH + oxygen -> 3-hydroxy-L-kynurenine + H2O + NADP(+) in the cytoplasm. kynurenine 3-monooxygenase, encoded by BNA4.
- 3-hydroxy-L-kynurenine + H2O -> 3-hydroxyanthranilate + H+ + L-alanine in the cytoplasm. 3-hydroxy-L-kynurenine hydrolase, encoded by BNA5. model.S(601,40) curated (PR #222)
- 3-hydroxyanthranilate + oxygen -> 2-amino-3-carboxymuconate-6-semialdehyde in the cytoplasm. 3-hydroxyanthranilate 3,4-dioxygenase, encoded by BNA1. KEGG ID curated (PR #220) | model.S(601,42) curated (PR #222)
- 2-amino-3-carboxymuconate-6-semialdehyde -> H+ + H2O + quinolinate in the cytoplasm. spontaneous 2-amino-3-carboxymuconate-6-semialdehyde to quinolinate, no gene assigned. model.S(601,849) curated (PR #222)
- 2-oxoglutarate + 3-hydroxy-L-kynurenine -> H2O + L-glutamate + xanthurenate in the cytoplasm. 3-hydroxykynurenine aminotransferase (2-oxoglutarate), encoded by BNA3. New rxns from databases curation (PR #304)
- 2-oxoglutarate + L-kynurenine -> L-glutamate + 4-(2-aminophenyl)-2,4-dioxobutanoate in the cytoplasm. kynurenine aminotransferase (2-oxoglutarate), encoded by BNA3. New rxns from databases curation (PR #304)